iML976 (RamanLab/minRerouting): Threonine and Lysine Metabolism
Organism: Escherichia coli str. K-12 substr. MG1655
20 reactions and 22 genes.
The model file names no subsystems; reactions are grouped by the subsystem or pathway that their identifiers have in BiGG, VMH, KEGG or MetaCyc, so a group may be only a fragment of its pathway.

1. Aspartate kinase (ASPK), EC 2.7.2.4
   L-Aspartate + ATP <-> 4-Phospho-L-aspartate + ADP  (cytosol)
   Genes: thrA or metL or lysC

2. Aspartate-semialdehyde dehydrogenase (ASAD), EC 1.2.1.11
   L-Aspartate 4-semialdehyde + NADP+ + Phosphate <-> 4-Phospho-L-aspartate + H+ + NADPH  (cytosol)
   Genes: asd

3. L-allo-threonine dehydrogenase (ATHRDHr), EC 1.1.1.381
   L-Allo-threonine + NADP+ <-> L-2-Amino-3-oxobutanoate + H+ + NADPH  (cytosol)
   Genes: ydfG

4. L-2-amino-3-oxobutanoate decarboxylation (spontaneous) (AOBUTDs), EC 1.1.1.381
   L-2-Amino-3-oxobutanoate + H+ -> Aminoacetone + CO2  (cytosol)
   Genes: none (spontaneous)

5. Aminopropanol dehydrogenase reversible (APPLDHr), EC 1.1.1.75, 2.3.1.37
   Aminoacetone + H+ + NADH <-> 1-Aminopropan-2-ol + NAD+  (cytosol)
   Genes: gldA

6. Homoserine dehydrogenase (NADPH) (HSDy), EC 1.1.1.3
   L-Homoserine + NADP+ <-> L-Aspartate 4-semialdehyde + H+ + NADPH  (cytosol)
   Genes: metL or thrA

7. Dihydrodipicolinate synthase (DHDPS)
   L-Aspartate 4-semialdehyde + Pyruvate -> 2,3-Dihydrodipicolinate + 2 H2O + H+  (cytosol)
   Genes: dapA

8. Dihydrodipicolinate reductase (NADPH) (DHDPRy), EC 1.3.1.26
   2,3-Dihydrodipicolinate + H+ + NADPH -> NADP+ + 2,3,4,5-Tetrahydrodipicolinate  (cytosol)
   Genes: dapB

9. Tetrahydrodipicolinate succinylase (THDPS), EC 2.3.1.117
   H2O + Succinyl-CoA + 2,3,4,5-Tetrahydrodipicolinate -> CoA + N-Succinyl-2-L-amino-6-oxoheptanedioate  (cytosol)
   Genes: dapD

10. Succinyldiaminopimelate transaminase (SDPTA), EC 2.6.1.17
   2-Oxoglutarate + N-Succinyl-LL-2,6-diaminoheptanedioate <-> L-Glutamate + N-Succinyl-2-L-amino-6-oxoheptanedioate  (cytosol)
   Genes: argD or serC

11. Homoserine kinase (HSK), EC 2.7.1.39
   ATP + L-Homoserine -> ADP + H+ + O-Phospho-L-homoserine  (cytosol)
   Genes: thrB

12. Threonine synthase (THRS), EC 4.2.3.1
   H2O + O-Phospho-L-homoserine -> Phosphate + L-Threonine  (cytosol)
   Genes: thrC

13. Threonine aldolase (THRA), EC 4.1.2.48, 4.1.2.5
   L-Threonine -> Acetaldehyde + Glycine  (cytosol)
   Genes: glyA or ltaE

14. Phospho-L-threonine phosphatase (periplasmic) (PTHRpp), EC 3.1.3
   H2O + L-Threonine O-3-phosphate -> Phosphate + L-Threonine  (periplasm)
   Genes: aphA or phoA

15. Succinyl-diaminopimelate desuccinylase (SDPDS), EC 3.5.1.18
   H2O + N-Succinyl-LL-2,6-diaminoheptanedioate -> LL-2,6-Diaminoheptanedioate + Succinate  (cytosol)
   Genes: dapE

16. Diaminopimelate epimerase (DAPE), EC 5.1.1.7
   LL-2,6-Diaminoheptanedioate <-> Meso-2,6-Diaminoheptanedioate  (cytosol)
   Genes: dapF

17. Diaminopimelate decarboxylase (DAPDC), EC 4.1.1.20
   Meso-2,6-Diaminoheptanedioate + H+ -> CO2 + L-Lysine  (cytosol)
   Genes: lysA

18. Lysine 2,3-aminomutase (LYSAM), EC 5.4.3.2
   L-Lysine <-> (3S)-3,6-Diaminohexanoate  (cytosol)
   Genes: epmB

19. Lysine decarboxylase (LYSDC), EC 4.1.1.18
   H+ + L-Lysine -> 1,5-Diaminopentane + CO2  (cytosol)
   Genes: cadA

20. L-allo-Threonine Aldolase (THRA2)
   L-Allo-threonine -> Acetaldehyde + Glycine  (cytosol)
   Genes: glyA or ltaE

Genes: gldA, asd, thrA, metL, lysC, ydfG, lysA, dapF, dapB, dapA, thrB, epmB, cadA, aphA, phoA, dapE, argD, serC, dapD, glyA, ltaE, thrC